target_model_Cluster24_t1pks (kaist-sbml/gem): Glycolysis / Gluconeogenesis
Organism: an organism or community that the file does not name
7 reactions and 5 genes.

1. protein-N(pi)-phosphohistidine:arbutin 6-phosphotransferase (R05132)
   Protein N(pi)-phospho-L-histidine + hydroquinone O-beta-D-glucopyranoside ⇌ a [protein]-L-histidine + arbutin 6-phosphate  (cytoplasm)
   Genes: XNR_RS01520 and XNR_RS11840

2. protein-N(pi)-phosphohistidine:salicin 6-phosphotransferase (R04394)
   salicin + Protein N(pi)-phospho-L-histidine ⇌ Salicin 6-phosphate + a [protein]-L-histidine  (cytoplasm)
   Genes: XNR_RS01520 and XNR_RS11840

3. protein-N(pi)-phosphohistidine:D-glucose 6-phosphotransferase (R02738)
   D-Glucose + Protein N(pi)-phospho-L-histidine ⇌ a [protein]-L-histidine + alpha-D-glucose 6-phosphate(2-)  (cytoplasm)
   Genes: XNR_RS01520 and XNR_RS11840

4. alpha-D-Glucose 6-phosphate ketol-isomerase (R02739)
   alpha-D-glucose 6-phosphate(2-) ⇌ beta-D-glucose 6-phosphate(2-)  (cytoplasm)
   Genes: XNR_RS09470

5. beta-D-Glucose 6-phosphate ketol-isomerase (R03321)
   beta-D-fructofuranose 6-phosphate(2-) ⇌ beta-D-glucose 6-phosphate(2-)  (cytoplasm)
   Genes: XNR_RS09470

6. alpha-D-Glucose 6-phosphate ketol-isomerase (R02740)
   beta-D-fructofuranose 6-phosphate(2-) ⇌ alpha-D-glucose 6-phosphate(2-)  (cytoplasm)
   Genes: XNR_RS09470

7. D-glucose 1-epimerase (R01602)
   beta-D-glucose ⇌ alpha-D-glucose  (cytoplasm)
   Genes: XNR_RS08315 or XNR_RS15850

Genes: XNR_RS01520, XNR_RS11840, XNR_RS09470, XNR_RS08315, XNR_RS15850